GCF_009874145.1 (pascalaldo/bigg_models_data): Glycerolipid metabolism
Organism: an organism or community that the file does not name
3 reactions and 3 genes.
The model file names no subsystems; reactions are grouped by the subsystem or pathway that their identifiers have in BiGG, VMH, KEGG or MetaCyc, so a group may be only a fragment of its pathway.

1. Alcohol dehydrogenase  glycerol  NADP (ALCD19y), EC 1.1.1.2, 1.1.1.21, 1.1.1.372, 1.1.1.72
   D-Glyceraldehyde + H+ + NADPH <-> Glycerol + NADP+  (cytosol)
   Genes: CLOINNGCF_009874145_04430

2. Dihydroxyacetone kinase (DHAK), EC 2.7.1.29
   ATP + Dihydroxyacetone -> ADP + Dihydroxyacetone phosphate + H+  (cytosol)
   Genes: CLOINNGCF_009874145_15360

3. D-Glyceraldehyde dehydrogenase (GLYALDDr), EC 1.2.1.3
   D-Glyceraldehyde + H2O + NAD+ -> (R)-Glycerate + 2 H+ + NADH  (cytosol)
   Genes: CLOINNGCF_009874145_21340